Quorum sensing - Staphylococcus aureus subsp. aureus TCH60
KEGG pathway suq02024
Organism: Staphylococcus aureus subsp. aureus TCH60 (Prokaryotes > Bacteria > Bacilli > Staphylococcus)
Genes are placed on KEGG's reference pathway by orthology. The organism may not use every step.
Class: Cellular Processes > Cellular community - prokaryotes

## Interactions and regulation (reference wiring, genes placed by orthology)
* HMPREF0772_11162 [agrD] is linked to HMPREF0772_11161 [agrC] via AIP-1/AIP-2/AIP-3.
* HMPREF0772_11161 [agrC] activates agrA by phosphorylation.
* agrA induces expression of agrA, HMPREF0772_11161 [agrC], HMPREF0772_11162 [agrD], HMPREF0772_11163 [agrB], HMPREF0772_12058 [psmB] and HMPREF0772nc10014 [rnaIII].
* luxS is linked to R-THMF (relation type not given).
* HMPREF0772_11163 [agrB] is linked to HMPREF0772_11161 [agrC] via GBAP.
* agrA induces expression of splB group (splB, HMPREF0772_11334 [sspA], HMPREF0772_12186 [sspA], HMPREF0772_11333 [sspA], HMPREF0772_11331 [sspA]).

## Genes
* luxS (HMPREF0772_11056): S-ribosylhomocysteinase LuxS [K07173; EC 4.4.1.21]
* hfq (HMPREF0772_11922): RNA chaperone Hfq [K03666]
* HMPREF0772_11840: chorismate binding enzyme [K01657; EC 4.1.3.27]
* HMPREF0772_11839: glutamine amidotransferase, class I [K01658; EC 4.1.3.27]
* HMPREF0772_11115: response regulator receiver domain protein [K07667]
* HMPREF0772_10271: AMP-binding enzyme [K01897; EC 6.2.1.3]
* ribD (HMPREF0772_11383): riboflavin biosynthesis protein RibD [K11752; EC 3.5.4.26, 1.1.1.193]
* HMPREF0772_12569: hypothetical protein [K09936]
* HMPREF0772_11162: AgrD protein [K07800]
* HMPREF0772_11163: accessory protein regulator protein B [K07813]
* HMPREF0772_11161: hypothetical protein [K07706; EC 2.7.13.3]
* agrA (HMPREF0772_11160): accessory protein regulator protein A [K07707]
* HMPREF0772_12058: antibacterial protein 3 [K20337]
* HMPREF0772nc10014: RNAIII [K20554]
* HMPREF0772_11389: transcriptional regulator, MarR family [K20338]
* HMPREF0772_12255: putative phage head-tail adaptor [K15580]
* HMPREF0772_12259: ABC transporter, permease protein [K15581]
* HMPREF0772_12258: ABC transporter, permease protein [K15582]
* oppD (HMPREF0772_12257): oligopeptide transport ATP-binding protein OppD [K15583]
* HMPREF0772_12256: ABC transporter, ATP-binding protein [K10823]
* HMPREF0772_10298: hypothetical protein [K02035]
* HMPREF0772_10267: ABC transporter, substrate-binding protein, family 5 [K02035]
* HMPREF0772_12251: ABC transporter, substrate-binding protein, family 5 [K02035]
* HMPREF0772_10300: ABC transporter, permease protein [K02033]
* HMPREF0772_11826: ABC transporter, permease protein [K02033]
* HMPREF0772_12247: ABC transporter, permease protein [K02033]
* HMPREF0772_10299: ABC transporter, permease protein [K02034]
* HMPREF0772_11827: ABC transporter, permease protein [K02034]
* HMPREF0772_12246: ABC transporter, permease protein [K02034]
* HMPREF0772_12250: ABC transporter, ATP-binding protein [K02031]
* HMPREF0772_10301: putative phosphonate C-P lyase system protein PhnK [K02031]
* HMPREF0772_11828: ABC transporter, ATP-binding protein [K02031]
* HMPREF0772_11829: ABC transporter, ATP-binding protein [K02032]
* lacD (HMPREF0772_10999): tagatose-bisphosphate aldolase [K01635; EC 4.1.2.40]
* HMPREF0772_11102: membrane protein insertase, YidC/Oxa1 family [K03217]
* HMPREF0772_11334: trypsin [K01318; EC 3.4.21.19]
* HMPREF0772_12186: trypsin [K01318; EC 3.4.21.19]
* HMPREF0772_11333: trypsin [K01318; EC 3.4.21.19]
* HMPREF0772_11331: trypsin [K01318; EC 3.4.21.19]
* splB (HMPREF0772_11332): serine protease SplB [K01318; EC 3.4.21.19]
* comK (HMPREF0772_12209): competence transcription factor ComK [K02250]
* secD (HMPREF0772_11505): export membrane protein SecD [K12257]
* secE (HMPREF0772_12654): preprotein translocase, SecE subunit [K03073]
* secG (HMPREF0772_12400): preprotein translocase, SecG subunit [K03075]
* secY (HMPREF0772_10968): preprotein translocase, SecY subunit [K03076]
* secY2 (HMPREF0772_10534): accessory Sec system translocase SecY2 [K03076]
* yajC (HMPREF0772_11504): preprotein translocase, YajC subunit [K03210]
* secA (HMPREF0772_12429): preprotein translocase, SecA subunit [K03070; EC 7.4.2.8]
* secA2 (HMPREF0772_10538): accessory Sec system translocase SecA2 [K03070; EC 7.4.2.8]
* ftsY (HMPREF0772_11996): signal recognition particle-docking protein FtsY [K03110]
* ffh (HMPREF0772_11994): signal recognition particle protein [K03106; EC 3.6.5.4]
* sph (HMPREF0772_11179): sphingomyelin phosphodiesterase [K01114; EC 3.1.4.3]
